One subsystem of AGORA2 Staphylococcus aureus subsp aureus JH9, a genome-scale metabolic model of Staphylococcus aureus subsp aureus JH9, version 2.01: 8 reactions and 8 genes.

reaction | equation | compartment | EC | gene rule | PMID
4-hydroxy-tetrahydrodipicolinate synthase | L-Aspartate 4-semialdehyde + Pyruvate <-> 4-hydroxy-tetrahydrodipicolinate + H2O + H+ | cytosol | - | 359786.13.1540.peg | -
4-hydroxy-tetrahydrodipicolinate reductase | 4-hydroxy-tetrahydrodipicolinate + H+ + NADH <-> H2O + NAD+ + 2,3,4,5-Tetrahydrodipicolinate | cytosol | - | 359786.13.1541.peg | -
L,L-diaminopimelate aminotransferase (irreversible) | L-glutamate + H2O + H+ + 2,3,4,5-Tetrahydrodipicolinate -> LL-2,6-Diaminoheptanedioate + 2-Oxoglutarate | cytosol | - | 359786.13.1542.peg | -
diaminopimelate epimerase | LL-2,6-Diaminoheptanedioate <-> meso-2,6-Diaminoheptanedioate | cytosol | 5.1.1.7 | SAURJH9_RS07765 | -
diaminopimelate decarboxylase | meso-2,6-Diaminoheptanedioate + H+ -> CO2 + L-lysine | cytosol | 4.1.1.20 | 359786.13.1840_21.peg | -
lysine decarboxylase | H+ + L-lysine -> 1,5-Diaminopentane + CO2 | cytosol | 4.1.1.18 | SAURJH9_RS02650 | -
Acetyl-L,L-diaminopimelate aminotransferase | 2-Oxoglutarate + N6-Acetyl-LL-2,6-diaminoheptanedioate <-> N Acetyl L 2 amino 6 oxopimelate + L-glutamate | cytosol | 2.6.1.- | 359786.13.1543.peg | -
N-acetyl-L,L-diaminopimelate deacetylase irreversible | H2O + N6-Acetyl-LL-2,6-diaminoheptanedioate -> LL-2,6-Diaminoheptanedioate + Acetate | cytosol | - | 359786.13.1544_18.peg | -

Genes: 359786.13.1542.peg, 359786.13.1541.peg, 359786.13.1540.peg, 359786.13.1543.peg, 359786.13.1544_18.peg, 359786.13.1840_21.peg, SAURJH9_RS07765, SAURJH9_RS02650

Subsystem: Lysine metabolism